Retinol metabolism in Klebsiella pneumoniae (strain 342)
Subsystem of Path2Models BMID000000141308, a genome-scale metabolic model of Klebsiella pneumoniae (strain 342). It holds 2 reactions and 3 genes.
The model assigns no subsystems; reactions are grouped by the KEGG pathway of their KEGG reaction, so a group may be only a fragment of its pathway. Arrows are two-way because the pipeline did not curate directions.

1. retinol:NAD+ oxidoreductase, EC 1.1.1.1, 1.1.1.105
   H(+) + NADH(2-) + retinal <-> all-trans-retinol + NAD(+)  (intracellular)
   Genes: KPK_2397 or KPK_2503 or KPK_5475
   KEGG R02124

2. retinol: NADP+ oxidoreductase, EC 1.1.1.-, 1.1.1.105, 1.1.1.300
   H(+) + retinal + NADPH <-> all-trans-retinol + NADP(+)  (intracellular)
   Genes: KPK_2397 or KPK_2503 or KPK_5475
   KEGG R08379

Genes: KPK_2397, KPK_2503, KPK_5475